MetaCyc:pyrimidine deoxyribonucleotide phosphorylation in an organism or community that the file does not name
Subsystem of Model Exported from COBRA Toolbox (emilpaulitz/PCM), a genome-scale metabolic model of an organism or community that the file does not name. It holds 13 reactions and 3 genes.

- Adenosine 5-triphosphate + H+, proton + dTDP + 0.0486281 prot_O49203 -> Adenosine 5-diphosphate + dTTP in the chloroplast. ATP:dTDP phosphotransferase (EC 2.7.4.6), encoded by At4g11010.
- Adenosine 5-diphosphate + dTTP + 0.00342846 prot_O49203 -> Adenosine 5-triphosphate + H+, proton + dTDP in the chloroplast. ATP:dTDP phosphotransferase (reversible) (EC 2.7.4.6), encoded by At4g11010.
- Adenosine 5-triphosphate + H+, proton + dTDP + 0.0487018 prot_Q8LAH8 -> Adenosine 5-diphosphate + dTTP in the chloroplast. ATP:dTDP phosphotransferase (EC 2.7.4.6), encoded by At4g23900.
- Adenosine 5-diphosphate + dTTP + 0.00343365 prot_Q8LAH8 -> Adenosine 5-triphosphate + H+, proton + dTDP in the chloroplast. ATP:dTDP phosphotransferase (reversible) (EC 2.7.4.6), encoded by At4g23900.
- Adenosine 5-triphosphate + H+, proton + dTDP + 0.0482804 prot_O64903 -> Adenosine 5-diphosphate + dTTP in the chloroplast. ATP:dTDP phosphotransferase (EC 2.7.4.6), encoded by At5g63310.
- Adenosine 5-diphosphate + dTTP + 0.00340394 prot_O64903 -> Adenosine 5-triphosphate + H+, proton + dTDP in the chloroplast. ATP:dTDP phosphotransferase (reversible) (EC 2.7.4.6), encoded by At5g63310.
- Adenosine 5-triphosphate + H+, proton + dTMP + 0.44695 prot_standard -> Adenosine 5-diphosphate + dTDP in the chloroplast. ATP:dTMP phosphotransferase (EC 2.7.4.12, 2.7.4.9), no gene assigned. Imported from aragem model, gpr from Uniprot
- Adenosine 5-diphosphate + dCTP + 0.00342846 prot_O49203 -> Adenosine 5-triphosphate + H+, proton + dCDP in the chloroplast. ATP:dCDP phosphotransferase (reversible) (EC 2.7.4.6), encoded by At4g11010.
- Adenosine 5-triphosphate + H+, proton + dCDP + 0.0674371 prot_O49203 -> Adenosine 5-diphosphate + dCTP in the chloroplast. ATP:dCDP phosphotransferase (EC 2.7.4.6), encoded by At4g11010.
- Adenosine 5-diphosphate + dCTP + 0.00343365 prot_Q8LAH8 -> Adenosine 5-triphosphate + H+, proton + dCDP in the chloroplast. ATP:dCDP phosphotransferase (reversible) (EC 2.7.4.6), encoded by At4g23900.
- Adenosine 5-triphosphate + H+, proton + dCDP + 0.0675393 prot_Q8LAH8 -> Adenosine 5-diphosphate + dCTP in the chloroplast. ATP:dCDP phosphotransferase (EC 2.7.4.6), encoded by At4g23900.
- Adenosine 5-diphosphate + dCTP + 0.00340394 prot_O64903 -> Adenosine 5-triphosphate + H+, proton + dCDP in the chloroplast. ATP:dCDP phosphotransferase (reversible) (EC 2.7.4.6), encoded by At5g63310.
- Adenosine 5-triphosphate + H+, proton + dCDP + 0.0669549 prot_O64903 -> Adenosine 5-diphosphate + dCTP in the chloroplast. ATP:dCDP phosphotransferase (EC 2.7.4.6), encoded by At5g63310.